Cardiolipin Biosynthesis CL(12:0/16:1(9Z)/16:1(9Z)/16:1(9Z)) (SMP0006626, PW007424)

Organism: Saccharomyces cerevisiae
Category: Metabolic

Description
The biosynthesis of cardiolipin (CL) begins in the endoplasmic reticulum. Glycerone phosphate interacts with an NADPH resulting in the release of NADP and glycerol 3-phosphate. Glycerol 3-phosphate reacts with glycerol-3-phosphate O-acyltransferase resulting in the release of 1-acyl-sn-glycerol 3-phosphate (lysophosphatidic acid or LysoPA). The resulting compound reacts with an acyl-CoA via lysophosphatidate acyltransferase, resulting in the release of a phosphatidic acid (PA or 1,2-diacyl-sn-glycerol 3-phosphate). Phosphatidic acid is transported to the mitochondrial outer membrane. Once in, it gets transported into the mitochondrial inner membrane. The phosphatidic acid reacts with cytidine triphosphate through a phosphatidate cytidyltransferase resulting in the release of a CDP-diacylglycerol (CDP-DG). The resulting compound reacts with a glycerol 3-phosphate through a CDP-diacylglycerol-glycerol-3-phosphate 3-phosphatidyltransferase resulting in the release of cytidine monophosphate and phosphatidylglycerophosphate (PGP). PGP reacts with phosphatidylglycerophosphatase GEP4 resulting in the release of phosphatidylglycerol (PG). PG reacts with a CDP-DG through a cardiolipin synthase resulting in the release of CL and cytidine monophosphate. Cardiolipin remodelling begins with the removal of an acyl chain to form 1-monolysocardiolipin (1-MLCL) via the lipase Cld1p. This is followed by the enzyme Taz1p transferring an acyl chain from a phospholipid (e.g. phosphatidylcholine) to reform cardiolipin.

Reactions
1. Hydrogen Ion + Glycerone phosphate + NADPH => NADP + Glycerol 3-phosphate
2. (2E)-Hexadecenoyl-CoA + Glycerol 3-phosphate => Coenzyme A + 1-palmitoylglycerol 3-phosphate; enzyme: Glycerol-3-phosphate O-acyltransferase (GPT2, SCT1)
3. Palmityl-CoA + 1-palmitoylglycerol 3-phosphate => Coenzyme A + PA(12:0/16:1(9Z)); enzyme: oleoyl-CoA: lysophosphatidate acyltransferase (LOA1, ALE1, TGL4, SLC1, TGL5)
4. Transport: PA(12:0/16:1(9Z)) [Endoplasmic Reticulum] => PA(12:0/16:1(9Z)) [Mitochondrial Outer Membrane]; transporter: ERMES COMPLEX (MMM1, MDM12, MDM10, MDM34)
5. Transport: PA(12:0/16:1(9Z)) [Mitochondrial Outer Membrane] => PA(12:0/16:1(9Z)) [Inner Membrane]; transporter: Ups1/Mdm35p heterodimer (UPS1, MDM35)
6. PA(12:0/16:1(9Z)) + Cytidine triphosphate + Hydrogen Ion => CDP-DG(12:0/16:1(9Z)) + Pyrophosphate; enzyme: Phosphatidate cytidylyltransferase (CDS1, TAM41); EC 2.7.7.41
7. CDP-DG(12:0/16:1(9Z)) + Glycerol 3-phosphate => Cytidine monophosphate + PGP(16:0/16:0) + Hydrogen Ion; enzyme: CDP-diacylglycerol--glycerol-3-phosphate 3-phosphatidyltransferase (PGS1); EC 2.7.8.5
8. Water + PGP(16:0/16:0) => PG(16:0/16:0) + Phosphate; enzyme: Phosphatidylglycerophosphatase GEP4, mitochondrial (GEP4); EC 3.1.3.27
9. PG(16:0/16:0) + CDP-DG(16:1(9Z)/16:1(9Z)) => Cytidine monophosphate + CL(12:0/16:1(9Z)/16:1(9Z)/16:1(9Z)) + Hydrogen Ion; enzyme: Cardiolipin synthase (CMP-forming) (CRD1); EC 2.7.8.41
10. CL(12:0/16:1(9Z)/16:1(9Z)/16:1(9Z)) => CL(12:0/16:1(9Z)/16:1(9Z)/16:1(9Z)) (the change is not specified)
11. CL(12:0/16:1(9Z)/16:1(9Z)/16:1(9Z)) => 1-MLCL(0:0/12:0/16:1(9Z)/16:1(9Z)); enzyme: lipase Cldp1 (CENPK1137D_3078)
12. 1-MLCL(0:0/12:0/16:1(9Z)/16:1(9Z)) => 2-MLCL(12:0/16:1(9Z)/16:1(9Z)/0:0)
13. 2-MLCL(12:0/16:1(9Z)/16:1(9Z)/0:0) => 2-MLCL(12:0/16:1(9Z)/16:1(9Z)/0:0) (the change is not specified)
14. 2-MLCL(12:0/16:1(9Z)/16:1(9Z)/0:0) => CL(12:0/16:1(9Z)/16:1(9Z)/16:1(9Z)); enzyme: transacylase Taz1p (CENPK1137D_1833)

Proteins
Glycerol-3-phosphate O-acyltransferase 2 (GPT2, P36148); Glycerol-3-phosphate O-acyltransferase 1 (SCT1, P32784); acyl-CoA:lyso-phospholipid acyltransferase (ALE1, Q08548); Probable 1-acyl-sn-glycerol-3-phosphate acyltransferase (SLC1, P33333); Lipase 4 (TGL4, P36165); Lysophosphatidic acid:oleoyl-CoA acyltransferase 1 (LOA1, Q06508); Lipase 5 (TGL5, Q12043); CDP-diacylglycerol--glycerol-3-phosphate 3-phosphatidyltransferase (PGS1, P25578); Phosphatidate cytidylyltransferase, mitochondrial (TAM41, P53230); Phosphatidylglycerophosphatase GEP4, mitochondrial (GEP4, P38812); Protein UPS1, mitochondrial (UPS1, Q05776); Mitochondrial distribution and morphology protein 34 (MDM34, P53083); Phosphatidate cytidylyltransferase (CDS1, P38221); Mitochondrial distribution and morphology protein 35 (MDM35, O60200); Maintenance of mitochondrial morphology protein 1 (MMM1, P41800); Mitochondrial distribution and morphology protein 10 (MDM10, P18409); Mitochondrial distribution and morphology protein 12 (MDM12, Q92328); Cardiolipin synthase (CMP-forming) (CRD1, Q07560); lipase Cldp1 (CENPK1137D_3078, N1P9W4); transacylase Taz1p (CENPK1137D_1833, N1NWI7)

Metabolites
(2E)-Hexadecenoyl-CoA; 1-MLCL(0:0/12:0/16:1(9Z)/16:1(9Z)); 1-palmitoylglycerol 3-phosphate; 2-MLCL(12:0/16:1(9Z)/16:1(9Z)/0:0); CDP-DG(12:0/16:1(9Z)); CDP-DG(16:1(9Z)/16:1(9Z)); CL(12:0/16:1(9Z)/16:1(9Z)/16:1(9Z)); Coenzyme A; Cytidine monophosphate; Cytidine triphosphate; Glycerol 3-phosphate; Glycerone phosphate; Hydrogen Ion; NADP; NADPH; PA(12:0/16:1(9Z)); PG(16:0/16:0); PGP(16:0/16:0); Palmityl-CoA; Phosphate; Pyrophosphate; Water